reference_database_500 (csiro/PLUM): Methionine Metabolism
Organism: Pseudomonas aeruginosa PAO1
3 reactions and 2 genes.
The model file names no subsystems; reactions are grouped by the subsystem or pathway that their identifiers have in BiGG, VMH, KEGG or MetaCyc, so a group may be only a fragment of its pathway.

- Succinyl-CoA + L-Homoserine -> O-Succinyl-L-homoserine + CoA in the cytosol. homoserine O-succinyltransferase (EC 2.3.1.46), encoded by metX.
- L-Cysteine + O-Succinyl-L-homoserine -> L-Cystathionine + H+ + Succinate in the cytosol. O-succinylhomoserine lyase (L-cysteine) (EC 2.5.1.48), encoded by PA0400.
- L-Cystathionine + H2O -> 2-Oxobutanoate + L-Cysteine + Ammonium in the cytosol. cystathionine g-lyase (EC 4.4.1.1), encoded by PA0400.

Genes: PA0400, metX